Nitrogen cycle - Halarcobacter bivalviorum
KEGG pathway hbv01310
Organism: Halarcobacter bivalviorum (Prokaryotes > Bacteria > Campylobacterota > Halarcobacter)
Genes are placed on KEGG's reference pathway by orthology. The organism may not use every step.
Class: Pathway map

[Denitrification, nitrate => nitrogen (module M00529, complete in this genome)]
1. Nitrate => Nitrite. Nitrite + Acceptor + H2O <=> Nitrate + Reduced acceptor (R00798, EC 1.7.99.-). Catalysed by nitrate reductase (cytochrome): napA (ABIV_2623); nitrate reductase (cytochrome), electron transfer subunit: napB (ABIV_2620).
* Alternative to step 1: Nitrate => Nitrite. 2 Ferrocytochrome + Nitrate <=> 2 Ferricytochrome + Nitrite + H2O (R03071, EC 1.9.6.1). Catalysed by nitrate reductase (cytochrome): napA.
2. Nitrite => Nitric oxide. Nitric oxide + H2O + Ferricytochrome c <=> Nitrite + Ferrocytochrome c + H+ (R00783, EC 1.7.2.1). Catalysed by nitrite reductase (NO-forming) / hydroxylamine reductase: ABIV_0409, ABIV_1673. Alternatively: Nitric oxide + H2O + Oxidized azurin <=> Nitrite + Reduced azurin + H+ (R00785, EC 1.7.2.1). Catalysed by nitrite reductase (NO-forming) / hydroxylamine reductase: ABIV_0409, ABIV_1673.
3. Nitric oxide => Nitrous oxide. 2 Nitric oxide + 2 Ferrocytochrome c + 2 H+ <=> Nitrous oxide + 2 Ferricytochrome c + H2O (R00294, EC 1.7.2.5). Catalysed by nitric oxide reductase subunit C: ABIV_0407; nitric oxide reductase subunit B: ABIV_0408.
4. Nitrous oxide => Nitrogen. Nitrogen + 2 Ferricytochrome c + H2O <=> Nitrous oxide + 2 Ferrocytochrome c + 2 H+ (R02804, EC 1.7.2.4). Catalysed by nitrous-oxide reductase: nosZ (ABIV_1846).

[Further reactions]
* Nitrite => Ammonia. Ammonia + 2 H2O + 6 Ferricytochrome c <=> Nitrite + 6 Ferrocytochrome c + 6 H+ (R05712, EC 1.7.2.2). Catalysed by nitrite reductase (cytochrome c-552): nrfA (ABIV_0487); cytochrome c nitrite reductase small subunit: nrfH (ABIV_0486).

[Modules complete in this genome]
* Denitrification, nitrate => nitrogen (M00529)
* Dissimilatory nitrate reduction, nitrate => ammonia (M00530)
